Path2Models BMID000000142099: Toluene degradation
Organism: Ignavibacterium album (strain DSM 19864 / JCM 16511 / NBRC 101810 / Mat9-16)
3 reactions and 2 genes.
The model assigns no subsystems; reactions are grouped by the KEGG pathway of their KEGG reaction, so a group may be only a fragment of its pathway. Arrows are two-way because the pipeline did not curate directions.

- H(+) + NADH(2-) + dioxygen + toluene <=> toluene-cis-1,2-dihydrodiol + NAD(+) in the intracellular. toluene,NADH:oxygen oxidoreductase (1,2-hydroxylating) (EC 1.14.12.11), encoded by IALB_2268.
- H2O + 3-Chloro-2-methyldienelactone <=> H(+) + 3-chloro-2-methyl-maleylacetate in the intracellular. dienelactone hydrolase (EC 3.1.1.45), encoded by IALB_1076.
- H2O + 2-chloro-5-methyl-dienelactone <=> H(+) + 2-chloro-5-methyl-maleylacetate in the intracellular. dienelactone hydrolase (EC 3.1.1.-, 3.1.1.45), encoded by IALB_1076.